Purine metabolism in Lactiplantibacillus plantarum
Subsystem of Lactobacillus plantarum strain Nizo2257 (Tjmoutinho/Lactobacillus), a genome-scale metabolic model of Lactiplantibacillus plantarum. It holds 46 reactions and 44 genes.
The model file names no subsystems; reactions are grouped by the subsystem or pathway that their identifiers have in BiGG, VMH, KEGG or MetaCyc, so a group may be only a fragment of its pathway.

reaction | equation | compartment | EC | gene rule | PMID
ATP phosphohydrolase (protein-secreting) | H2O + ATP -> ADP + Phosphate + H+ | cytosol | 3.6.1.15, 3.6.1.3, 3.6.1.5 | 1590_._232_._peg_._1197 or 1590_._232_._peg_._1981 | -
ATP:adenylylsulfate 3'-phosphotransferase | ATP + APS <-> ADP + 3-phosphoadenylylsulfate + H+ | cytosol | 2.7.1.25 | 1590_._232_._peg_._560 | -
guanosine-3',5'-bis(diphosphate) 3'-diphosphohydrolase | H2O + Guanosine 3',5'-bis(diphosphate) -> PPi + GDP | cytosol | 3.1.7.2 | 1590_._232_._peg_._923 | -
ATP:AMP phosphotransferase | ATP + AMP + H+ <-> 2 ADP | cytosol | 2.7.4.3 | 1590_._232_._peg_._354 | -
2'-Deoxyguanosine 5'-triphosphate:oxydized-thioredoxin 2'-oxidoreductase | GTP + trdrd -> H2O + dGTP + trdox | cytosol | 1.17.4.2 | 1590_._232_._peg_._764 | -
ATP:dGDP phosphotransferase | ATP + dGDP <-> ADP + dGTP | cytosol | 2.7.4.6 | 1590_._232_._peg_._1237 | -
ATP:deoxyguanosine 5'-phosphotransferase | ATP + Deoxyguanosine <-> ADP + H+ + dGMP | cytosol | 2.7.1.113 | ((1590_._232_._peg_._390 or 1590_._232_._peg_._526) and (1590_._232_._peg_._390 or 1590_._232_._peg_._526)) or (1590_._232_._peg_._390 or 1590_._232_._peg_._526) | -
ATP:(d)GMP phosphotransferase | ATP + H+ + dGMP <-> ADP + dGDP | cytosol | 2.7.4.12, 2.7.4.8 | 1590_._232_._peg_._1728 or 1590_._232_._peg_._1728 | -
Adenosine ribohydrolase | H2O + Adenosine <-> D-Ribose + Adenine | cytosol | 3.2.2.1, 3.2.2.7, 3.2.2.8 | 1590_._232_._peg_._2322 or 1590_._232_._peg_._2882 | -
Xanthosine ribohydrolase | H2O + Xanthosine <-> D-Ribose + XAN | cytosol | 3.2.2.1, 3.2.2.8 | 1590_._232_._peg_._2322 or 1590_._232_._peg_._2882 | -
Inosine ribohydrolase | H2O + Inosine <-> D-Ribose + HYXN | cytosol | 3.2.2.1, 3.2.2.2, 3.2.2.8 | 1590_._232_._peg_._2322 or 1590_._232_._peg_._2882 | -
Guanosine ribohydrolase | H2O + Guanosine <-> D-Ribose + Guanine | cytosol | 3.2.2.1, 3.2.2.8 | 1590_._232_._peg_._2322 or 1590_._232_._peg_._2882 | -
GMP:diphosphate 5-phospho-alpha-D-ribosyltransferase | PRPP + Guanine -> PPi + H+ + GMP | cytosol | 2.4.2.22, 2.4.2.7, 2.4.2.8 | 1590_._232_._peg_._431 | -
inosine-5'-phosphate:NADP+ oxidoreductase (aminating) | NADPH + 2 H+ + GMP -> NADP + NH3 + IMP | cytosol | 1.6.6.8, 1.7.1.7 | 1590_._232_._peg_._2606 | -
IMP:L-aspartate ligase (GDP-forming) | GTP + L-Aspartate + IMP -> Phosphate + GDP + 2 H+ + Adenylosuccinate | cytosol | 6.3.4.4 | 1590_._232_._peg_._2605 | -
N6-(1,2-dicarboxyethyl)AMP AMP-lyase (fumarate-forming) | Adenylosuccinate <-> AMP + Fumarate | cytosol | 4.3.2.2 | 1590_._232_._peg_._2604 or 1590_._232_._peg_._2604 | -
1-(5'-Phosphoribosyl)-5-amino-4-(N-succinocarboxamide)-imidazole AMP-lyase | SAICAR <-> H+ + Fumarate + AICAR | cytosol | 4.3.2.2 | 1590_._232_._peg_._2604 or 1590_._232_._peg_._2604 | -
10-Formyltetrahydrofolate:5'-phosphoribosyl-5-amino-4-imidazolecarboxamide formyltransferase | 10-Formyltetrahydrofolate + AICAR <-> Tetrahydrofolate + FAICAR | cytosol | 2.1.2.3 | 1590_._232_._peg_._2228 and 1590_._232_._peg_._2228 | -
10-Formyltetrahydrofolate:5'-phosphoribosylglycinamide formyltransferase | 10-Formyltetrahydrofolate + GAR <-> H+ + Tetrahydrofolate + N-Formyl-GAR | cytosol | 2.1.2.2 | 1590_._232_._peg_._2227 or 1590_._232_._peg_._2227 | -
5'-Phosphoribosylformylglycinamide:L-glutamine amido-ligase (ADP-forming) | H2O + ATP + L-Glutamine + N-Formyl-GAR -> ADP + Phosphate + L-Glutamate + H+ + 5'-Phosphoribosylformylglycinamidine | cytosol | 6.3.5.3 | 1590_._232_._peg_._2222 and 1590_._232_._peg_._2223 and 1590_._232_._peg_._2224 | -
2-(Formamido)-N1-(5-phosphoribosyl)acetamidine cyclo-ligase (ADP-forming) | ATP + 5'-Phosphoribosylformylglycinamidine <-> ADP + Phosphate + H+ + AIR | cytosol | 6.3.3.1 | 1590_._232_._peg_._2226 or 1590_._232_._peg_._2226 | -
IMP 1,2-hydrolase (decyclizing) | H2O + IMP <-> FAICAR | cytosol | 2.1.2.3, 3.5.4.10 | 1590_._232_._peg_._2228 and 1590_._232_._peg_._2228 | -
IMP:NAD+ oxidoreductase | H2O + NAD + IMP <-> NADH + H+ + XMP | cytosol | 1.1.1.205 | 1590_._232_._peg_._852 | -
ATP:GMP phosphotransferase | ATP + H+ + GMP <-> ADP + GDP | cytosol | 2.7.4.8 | 1590_._232_._peg_._1728 or 1590_._232_._peg_._1728 | -
IMP:diphosphate phospho-D-ribosyltransferase | PRPP + HYXN -> PPi + H+ + IMP | cytosol | 2.4.2.8 | 1590_._232_._peg_._431 | -
XMP:pyrophosphate phosphoribosyltransferase | PRPP + XAN -> PPi + H+ + XMP | cytosol | 2.4.2.22, 2.4.2.8 | 1590_._232_._peg_._431 or 1590_._232_._peg_._3127 | -
Adenine aminohydrolase | H2O + H+ + Adenine -> NH3 + HYXN | cytosol | 3.5.4.2 | 1590_._232_._peg_._2964 | -
AMP:diphosphate phospho-D-ribosyltransferase | PRPP + Adenine -> PPi + AMP + H+ | cytosol | 2.4.2.7, 2.4.2.8 | 1590_._232_._peg_._2419 or 1590_._232_._peg_._629 | -
5-phosphoribosylamine:diphosphate phospho-alpha-D-ribosyltransferase (glutamate-amidating) | H2O + L-Glutamine + PRPP -> PPi + L-Glutamate + H+ + 5-Phosphoribosylamine | cytosol | 2.4.2.14 | 1590_._232_._peg_._2225 or 1590_._232_._peg_._1691 | -
5-Phospho-D-ribosylamine:glycine ligase (ADP-forming) | ATP + Glycine + 5-Phosphoribosylamine -> ADP + Phosphate + H+ + GAR | cytosol | 6.3.4.13 | 1590_._232_._peg_._2229 | -
ATP:GDP phosphotransferase | ATP + GDP <-> ADP + GTP | cytosol | 2.7.4.6 | 1590_._232_._peg_._1237 | -
1-(5-Phosphoribosyl)-5-amino-4-carboxyimidazole:L-aspartate ligase (ADP-forming) | ATP + L-Aspartate + 5'-Phosphoribosyl-4-carboxy-5-aminoimidazole -> ADP + Phosphate + H+ + SAICAR | cytosol | 6.3.2.6 | 1590_._232_._peg_._2221 or 1590_._232_._peg_._2226 | -
ATP:IDP phosphotransferase | ATP + IDP <-> ADP + ITP | cytosol | 2.7.4.6 | 1590_._232_._peg_._1237 | -
ADPribose ribophosphohydrolase | H2O + ADPribose -> AMP + 2 H+ + ribose-5-phosphate | cytosol | 3.6.1.-, 3.6.1.13, 3.6.1.21 | 1590_._232_._peg_._726 | -
ATP:deoxyadenosine 5'-phosphotransferase | ATP + Deoxyadenosine <-> ADP + H+ + dAMP | cytosol | 2.7.1.76 | (1590_._232_._peg_._390 or 1590_._232_._peg_._526) and (1590_._232_._peg_._390 or 1590_._232_._peg_._526) | -
ATP:dAMP phosphotransferase | ATP + H+ + dAMP <-> ADP + dADP | cytosol | 2.7.4.11, 2.7.4.3 | 1590_._232_._peg_._354 | -
ATP:dADP phosphotransferase | ATP + dADP <-> ADP + dATP | cytosol | 2.7.4.6 | 1590_._232_._peg_._1237 | -
2'-Deoxyadenosine 5'-diphosphate:oxidized-thioredoxin 2'-oxidoreductase | ADP + trdrd -> H2O + dADP + trdox | cytosol | 1.17.4.1 | (1590_._232_._peg_._1012 or 1590_._232_._peg_._2461 or 1590_._232_._peg_._2462) and (1590_._232_._peg_._1013 or 1590_._232_._peg_._2460) and (1590_._232_._peg_._2267 or 1590_._232_._peg_._2459) | -
ATP:GTP 3'-diphosphotransferase | ATP + GTP <-> AMP + 2 H+ + Guanosine 5'-triphosphate,3'-diphosphate | cytosol | 2.7.6.5 | 1590_._232_._peg_._923 or (1590_._232_._peg_._2014 or 1590_._232_._peg_._2060) | -
2',3'-Cyclic AMP 3'-nucleotidohydrolase | H2O + 2',3'-Cyclic AMP -> H+ + 3'-AMP | cytosol | 3.1.4.16 | 1590_._232_._peg_._2907 | -
2',3'-Cyclic GMP 3'-nucleotidohydrolase | H2O + 2',3'-Cyclic GMP -> H+ + Gp | cytosol | 3.1.4.16 | 1590_._232_._peg_._2907 | -
ATP:adenosine 5'-phosphotransferase | ATP + Adenosine <-> ADP + AMP + H+ | cytosol | 2.7.1.20, 2.7.1.74 | 1590_._232_._peg_._1818 | -
2'-Deoxyguanosine 5'-diphosphate:oxidized-thioredoxin 2'-oxidoreductase | GDP + trdrd -> H2O + dGDP + trdox | cytosol | 1.17.4.1 | (1590_._232_._peg_._1012 or 1590_._232_._peg_._2461 or 1590_._232_._peg_._2462) and (1590_._232_._peg_._1013 or 1590_._232_._peg_._2460) and (1590_._232_._peg_._2267 or 1590_._232_._peg_._2459) | -
5-Hydroxyisourate amidohydrolase | H2O + 5-Hydroxyisourate -> H+ + 5-Hydroxy-2-oxo-4-ureido-2,5-dihydro-1H-imidazole-5-carboxylate | cytosol | 3.5.2.17 | 1590_._232_._peg_._2241 | -
rxn04457 | 5-Hydroxy-2-oxo-4-ureido-2,5-dihydro-1H-imidazole-5-carboxylate -> CO2 + (R)-Allantoin | cytosol | - | - | -
2'-Deoxyadenosine 5'-triphosphate:oxydized-thioredoxin 2'-oxidoreductase | ATP + trdrd -> H2O + dATP + trdox | cytosol | 1.17.4.2 | 1590_._232_._peg_._764 | -

Genes: 1590_._232_._peg_._431, 1590_._232_._peg_._1197, 1590_._232_._peg_._1981, 1590_._232_._peg_._2604, 1590_._232_._peg_._560, 1590_._232_._peg_._923, 1590_._232_._peg_._2606, 1590_._232_._peg_._354, 1590_._232_._peg_._2964, 1590_._232_._peg_._764, 1590_._232_._peg_._390, 1590_._232_._peg_._526, 1590_._232_._peg_._2322, 1590_._232_._peg_._2882, 1590_._232_._peg_._2419, 1590_._232_._peg_._629, 1590_._232_._peg_._2225, 1590_._232_._peg_._1691, 1590_._232_._peg_._1237, 1590_._232_._peg_._2605, 1590_._232_._peg_._1728, 1590_._232_._peg_._2221, 1590_._232_._peg_._2226, 1590_._232_._peg_._3127, 1590_._232_._peg_._2228, 1590_._232_._peg_._726, 1590_._232_._peg_._2229, 1590_._232_._peg_._1012, 1590_._232_._peg_._2461, 1590_._232_._peg_._2462, 1590_._232_._peg_._1013, 1590_._232_._peg_._2460, 1590_._232_._peg_._2267, 1590_._232_._peg_._2459, 1590_._232_._peg_._2014, 1590_._232_._peg_._2060, 1590_._232_._peg_._2907, 1590_._232_._peg_._852, 1590_._232_._peg_._2222, 1590_._232_._peg_._2223, 1590_._232_._peg_._2224, 1590_._232_._peg_._1818, 1590_._232_._peg_._2241, 1590_._232_._peg_._2227